One subsystem of 761_or_mb1_mdr_rdr_dp_mb2_lib_bz_fix (JorgeAEP/JorgeEspejel_MasterThesis), a genome-scale metabolic model of an organism or community that the file does not name: 3 reactions and 5 genes.
The model file names no subsystems; reactions are grouped by the subsystem or pathway that their identifiers have in BiGG, VMH, KEGG or MetaCyc, so a group may be only a fragment of its pathway.

1. Dehydrogluconokinase, EC 2.7.1.13
   2-Dehydro-D-gluconate + ATP + 2 H+ => 6-Phospho-2-dehydro-D-gluconate + ADP  (cytosol)
   Genes: CMKDEE_02617

2. Phosphogluconate 2 dehydrogenase, EC 1.1.1.43
   6-Phospho-2-dehydro-D-gluconate + NADPH <=> 6-Phospho-D-gluconate + 2 H+ + NADP+  (cytosol)
   Genes: CMKDEE_02616

3. Gluconate 2 dehydrogenase  periplasm
   D-Gluconate [periplasm] + Ubiquinone-8 [cytosol] <=> 2-Dehydro-D-gluconate [periplasm] + Ubiquinol-8 [cytosol]
   Genes: CMKDEE_00788 and CMKDEE_00789 and CMKDEE_00790

Genes: CMKDEE_02617, CMKDEE_00788, CMKDEE_00789, CMKDEE_00790, CMKDEE_02616

Subsystem: Glycolysis